miBC2022_Anaerocaecibacter_muris_CLA_AA_M11-draft (thh32/MiMiC2): serotonin degradation
Organism: an organism or community that the file does not name
44 reactions and 4 genes.

1. 2,5-dioxopentanoate:NADP+ 5-oxidoreductase (rxn00196_c0), EC 1.2.1.3, 1.1.1.70
   H2O + NADP + 2,5-Dioxopentanoate <-> 2 H+ + 2-Oxoglutarate + NADPH  (cytosol)
   Genes: NODE_2_length_399085_cov_448.486211_332784_331486
   KEGG R00264; MetaNetX MNXR106443

2. Acetaldehyde:NAD+ oxidoreductase (rxn00506_c0), EC 1.2.1.3, 1.1.1.70
   H2O + NAD + Acetaldehyde -> 2 H+ + NADH + Acetate  (cytosol)
   Genes: NODE_2_length_399085_cov_448.486211_332784_331486
   KEGG R00710; MetaNetX MNXR95749

3. 3-aminopropanal:NAD+ oxidoreductase (rxn00653_c0), EC 1.2.1.3, 1.1.1.70
   2 H+ + NADH + beta-Alanine <-> H2O + NAD + 3-Aminopropanal  (cytosol)
   Genes: NODE_2_length_399085_cov_448.486211_332784_331486
   KEGG R00904; MetaNetX MNXR95748

4. D-Glyceraldehyde:NAD+ oxidoreductase (rxn01286_c0), EC 1.2.1.3, 1.1.1.70
   H2O + NAD + D-Glyceraldehyde -> 2 H+ + NADH + Glycerate  (cytosol)
   Genes: NODE_2_length_399085_cov_448.486211_332784_331486
   KEGG R01752; MetaNetX MNXR100310

5. 4-Aminobutyraldehyde:NAD+ oxidoreductase (rxn01459_c0), EC 1.2.1.3, 1.1.1.70
   H2O + NADP + 4-Aminobutanal -> 2 H+ + NADPH + GABA  (cytosol)
   Genes: NODE_2_length_399085_cov_448.486211_332784_331486
   KEGG R01986; MetaNetX MNXR94991

6. Tryptamine:oxygen oxidoreductase(deaminating)(flavin-containing) (rxn01564_c0), EC 1.4.3.4, 1.4.3.9
   H2O + O2 + Tryptamine -> H2O2 + NH3 + Indoleacetaldehyde  (cytosol)
   Genes: NODE_4_length_245957_cov_455.858618_52632_51562
   KEGG R02173; MetaNetX MNXR104952

7. Indole-3-acetaldehyde:NAD+ oxidoreductase (rxn01937_c0), EC 1.2.1.3, 1.1.1.70
   H2O + NAD + Indoleacetaldehyde <-> 2 H+ + NADH + Indoleacetate  (cytosol)
   Genes: NODE_2_length_399085_cov_448.486211_332784_331486
   KEGG R02678; MetaNetX MNXR95744

8. Propane-1,3-diol:NAD+ 1-oxidoreductase (rxn01710_c0), EC 1.1.1.202
   H+ + NADH + Propanal <-> NAD + Optal  (cytosol)
   Genes: NODE_8_length_73368_cov_449.581640_65872_64730 or NODE_9_length_69915_cov_456.240528_41235_38671
   KEGG R02377; MetaNetX MNXR95727

9. Tyramine:oxygen oxidoreductase(deaminating)(flavin-containing) (rxn01715_c0), EC 1.4.3.4, 1.4.3.9
   H2O + O2 + Tyramine -> H2O2 + NH3 + 4-Hydroxyphenylacetaldehyde  (cytosol)
   Genes: NODE_4_length_245957_cov_455.858618_52632_51562
   KEGG R02382; MetaNetX MNXR104996

10. Aminoacetone:oxygen oxidoreductase(deaminating)(flavin-containing) (rxn01833_c0), EC 1.4.3.4, 1.4.3.9
   H2O + O2 + Aminoacetone -> H2O2 + NH3 + 2-Oxopropanal  (cytosol)
   Genes: NODE_4_length_245957_cov_455.858618_52632_51562
   KEGG R02529; MetaNetX MNXR95149

11. ALDEHYDE DEHYDROGENASE (rxn38862_c0), EC 1.2.1.3, 1.1.1.70
   H2O + NAD + 2-Oxopropanal -> Pyruvate + 2 H+ + NADH  (cytosol)
   Genes: NODE_2_length_399085_cov_448.486211_332784_331486

12. 4-[(1R)-2-Amino-1-hydroxyethyl]-1,2-benzenediol:oxygen oxidoreductase(deaminating)(flavin-containing) (rxn01836_c0), EC 1.4.3.4, 1.4.3.9
   H2O + O2 + Arterenol -> H2O2 + NH3 + 3,4-Dihydroxymandelaldehyde  (cytosol)
   Genes: NODE_4_length_245957_cov_455.858618_52632_51562
   KEGG R02532; MetaNetX MNXR94988

13. 3,4-Dihydroxymandelaldehyde:NAD+ oxidoreductase (rxn03335_c0), EC 1.2.1.3, 1.1.1.70
   H2O + NAD + 3,4-Dihydroxymandelaldehyde <-> 2 H+ + NADH + Dihydroxymandelic acid  (cytosol)
   Genes: NODE_2_length_399085_cov_448.486211_332784_331486
   KEGG R04882; MetaNetX MNXR109188

14. 4-aminobutanal:NAD+ 1-oxidoreductase (rxn01851_c0), EC 1.2.1.3, 1.1.1.70
   H2O + NAD + 4-Aminobutanal -> 2 H+ + NADH + GABA  (cytosol)
   Genes: NODE_2_length_399085_cov_448.486211_332784_331486
   KEGG R02549; MetaNetX MNXR95191

15. Phenethylamine:oxygen oxidoreductase (deaminating) (rxn01903_c0), EC 1.4.3.4, 1.4.3.9
   H2O + O2 + Phenethylamine -> H2O2 + NH3 + alpha-Tolualdehyde  (cytosol)
   Genes: NODE_4_length_245957_cov_455.858618_52632_51562
   KEGG R02613; MetaNetX MNXR102461

16. 5-Hydroxytryptamine:oxygen oxidoreductase(deaminating)(flavin-containing) (rxn02081_c0), EC 1.4.3.4, 1.4.3.9
   H2O + O2 + Serotonin -> H2O2 + NH3 + 5-Hydroxyindoleacetaldehyde  (cytosol)
   Genes: NODE_4_length_245957_cov_455.858618_52632_51562
   KEGG R02908; MetaNetX MNXR95082

17. 5-Hydroxyindoleacetaldehyde:NAD+ oxidoreductase (rxn03354_c0), EC 1.2.1.3, 1.1.1.70
   H2O + NAD + 5-Hydroxyindoleacetaldehyde <-> 2 H+ + NADH + 5-Hydroxyindoleacetate  (cytosol)
   Genes: NODE_2_length_399085_cov_448.486211_332784_331486
   KEGG R04903; MetaNetX MNXR109205

18. 4-[(1R)-1-Hydroxy-2-(methylamino)ethyl]-1,2-benzenediol:oxygen oxidoreductase(deaminating)(flavin-containing) (rxn02087_c0), EC 1.4.3.4, 1.4.3.9
   H2O + O2 + L-Adrenaline -> H2O2 + 3,4-Dihydroxymandelaldehyde + Methanamine  (cytosol)
   Genes: NODE_4_length_245957_cov_455.858618_52632_51562
   KEGG R02919; MetaNetX MNXR107825

19. 2-Propyn-1-al:NAD+ oxidoreductase (rxn02106_c0), EC 1.2.1.3, 1.1.1.70
   H2O + NAD + 2-Propyn-1-al <-> 2 H+ + NADH + Propynoate  (cytosol)
   Genes: NODE_2_length_399085_cov_448.486211_332784_331486
   KEGG R02940; MetaNetX MNXR107839

20. D-Glucuronolactone:NAD+ oxidoreductase (rxn02122_c0), EC 1.2.1.3, 1.1.1.70
   2 H2O + NAD + Glucurone -> 3 H+ + NADH + D-Glucarate  (cytosol)
   Genes: NODE_2_length_399085_cov_448.486211_332784_331486
   KEGG R02957; MetaNetX MNXR95753

21. 4-Trimethylammoniobutanal:NAD+ 1-oxidoreductase (rxn02350_c0), EC 1.2.1.3, 1.1.1.70
   H2O + NAD + 4-Trimethylammoniobutanal <-> 2 H+ + NADH + gamma-butyrobetaine  (cytosol)
   Genes: NODE_2_length_399085_cov_448.486211_332784_331486
   KEGG R03283; MetaNetX MNXR108074

22. (S)-Methylmalonate semialdehyde:NAD+ oxidoreductase (rxn02729_c0), EC 1.2.1.3, 1.1.1.70
   H2O + NAD + 3-Oxo-2-methylpropanoate <-> 2 H+ + NADH + Methylmalonate  (cytosol)
   Genes: NODE_2_length_399085_cov_448.486211_332784_331486

23. N-Acetylputrescine:oxygen oxidoreductase(deaminating)(flavin-containing) (rxn02826_c0), EC 1.4.3.4, 1.4.3.9
   H2O + O2 + N-Acetylputrescine -> H2O2 + NH3 + N4-Acetylaminobutanal  (cytosol)
   Genes: NODE_4_length_245957_cov_455.858618_52632_51562
   KEGG R04025; MetaNetX MNXR95900

24. N4-Acetylaminobutanal:NAD+ oxidoreductase (rxn03423_c0), EC 1.2.1.3, 1.1.1.70
   H2O + NAD + N4-Acetylaminobutanal <-> 2 H+ + NADH + 4-Acetamidobutanoate  (cytosol)
   Genes: NODE_2_length_399085_cov_448.486211_332784_331486
   KEGG R05050; MetaNetX MNXR101805

25. Imidazole acetaldehyde:NAD+ oxidoreductase (rxn02853_c0), EC 1.2.1.3, 1.1.1.70
   H2O + NAD + Imidazole acetaldehyde <-> 2 H+ + NADH + 4-Imidazoleacetate  (cytosol)
   Genes: NODE_2_length_399085_cov_448.486211_332784_331486
   KEGG R04065; MetaNetX MNXR95745

26. 4-(2-Aminoethyl)-1,2-benzenediol:oxygen oxidoreductase(deaminating)(flavin-containing) (rxn02993_c0), EC 1.4.3.4, 1.4.3.9
   H2O + O2 + Dopamine -> H2O2 + NH3 + Protocatechuatealdehyde  (cytosol)
   Genes: NODE_4_length_245957_cov_455.858618_52632_51562
   KEGG R04300; MetaNetX MNXR94989

27. 3,4-Dihydroxyphenylacetaldehyde:NAD+ oxidoreductase (rxn02364_c0), EC 1.2.1.3, 1.1.1.70
   H2O + NAD + Protocatechuatealdehyde <-> 2 H+ + NADH + Homoprotocatechuate  (cytosol)
   Genes: NODE_2_length_399085_cov_448.486211_332784_331486
   KEGG R03300; MetaNetX MNXR94831

28. 3alpha,7alpha-Dihydroxy-5beta-cholestan-26-al:NAD+ oxidoreductase (rxn03106_c0), EC 1.2.1.3, 1.1.1.70
   H2O + NAD + 3alpha,7alpha-Dihydroxy-5beta-cholestan-26-al <-> 2 H+ + NADH + 3alpha,7alpha-Dihydroxy-5beta-cholestanate  (cytosol)
   Genes: NODE_2_length_399085_cov_448.486211_332784_331486
   KEGG R04506; MetaNetX MNXR108934

29. N-Methylhistamine:oxygen oxidoreductase (deaminating) (copper-containing) (rxn03195_c0), EC 1.4.3.4, 1.4.3.9
   H2O + O2 + 3-Methylhistamine -> H2O2 + NH3 + Methylimidazoleacetaldehyde  (cytosol)
   Genes: NODE_4_length_245957_cov_455.858618_52632_51562
   KEGG R04674; MetaNetX MNXR109037

30. 3-Methoxytyramine:oxygen oxidoreductase (deaminating) (copper-containing) (rxn03342_c0), EC 1.4.3.4, 1.4.3.9
   H2O + O2 + 3-Methoxytyramine -> H2O2 + NH3 + 3-Methoxy-4-hydroxyphenylacetaldehyde  (cytosol)
   Genes: NODE_4_length_245957_cov_455.858618_52632_51562
   KEGG R04890; MetaNetX MNXR94931

31. L-Normetanephrine:oxygen oxidoreductase (deaminating) (copper-containing) (rxn03345_c0), EC 1.4.3.4, 1.4.3.9
   H2O + O2 + L-Normetanephrine -> H2O2 + NH3 + 3-Methoxy-4-hydroxyphenylglycolaldehyde  (cytosol)
   Genes: NODE_4_length_245957_cov_455.858618_52632_51562
   KEGG R04893; MetaNetX MNXR109198

32. 3-Methoxy-4-hydroxyphenylglycolaldehyde:NAD+ oxidoreductase (rxn03343_c0), EC 1.2.1.3, 1.1.1.70
   H2O + NAD + 3-Methoxy-4-hydroxyphenylglycolaldehyde <-> 2 H+ + NADH + Vanillylmandelic acid  (cytosol)
   Genes: NODE_2_length_399085_cov_448.486211_332784_331486
   KEGG R04891; MetaNetX MNXR109196

33. L-Metanephrine:oxygen oxidoreductase (deaminating) (flavin-containing) (rxn03346_c0), EC 1.4.3.4, 1.4.3.9
   H2O + O2 + L-Metanephrine -> H2O2 + Methanamine + 3-Methoxy-4-hydroxyphenylglycolaldehyde  (cytosol)
   Genes: NODE_4_length_245957_cov_455.858618_52632_51562
   KEGG R04894; MetaNetX MNXR109199

34. 3-Hydroxykynurenamine:oxygen oxidoreductase(deaminating)(flavin-containing) (rxn03358_c0), EC 1.4.3.4, 1.4.3.9
   O2 + 3-Hydroxykynurenamine -> H2O2 + NH3 + Quinoline-4,8-diol  (cytosol)
   Genes: NODE_4_length_245957_cov_455.858618_52632_51562
   KEGG R04907; MetaNetX MNXR94907

35. 5-Hydroxykynurenamine:oxygen oxidoreductase(deaminating)(flavin-containing) (rxn03359_c0), EC 1.4.3.4, 1.4.3.9
   O2 + 5-Hydroxykynurenamine -> H2O2 + NH3 + Quinoline-4,6-diol  (cytosol)
   Genes: NODE_4_length_245957_cov_455.858618_52632_51562

36. Chloroacetaldehyde:NAD+ oxidoreductase (rxn03598_c0), EC 1.2.1.3, 1.1.1.70
   H2O + NAD + 2-Chloroethanal <-> 2 H+ + NADH + Chloroacetic acid  (cytosol)
   Genes: NODE_2_length_399085_cov_448.486211_332784_331486
   KEGG R05286; MetaNetX MNXR109457

37. Aldehyde:NAD+ oxidoreductase (rxn04234_c0), EC 1.2.1.3, 1.1.1.70
   H2O + NAD + Perillaldehyde <-> 2 H+ + NADH + Perillic acid  (cytosol)
   Genes: NODE_2_length_399085_cov_448.486211_332784_331486
   KEGG R06366; MetaNetX MNXR110183

38. 1-octanal dehydrogenase (NAD+) (rxn09975_c0), EC 1.2.1.3, 1.1.1.70
   H2O + NAD + octanal <-> 2 H+ + NADH + octanoate  (cytosol)
   Genes: NODE_2_length_399085_cov_448.486211_332784_331486
   MetaNetX MNXR95760

39. fatty aldehyde dehydrogenase (rxn19124_c0), EC 1.2.1.3, 1.1.1.70
   H2O + NAD + 1-Octanal <-> 2 H+ + NADH + octanoate  (cytosol)
   Genes: NODE_2_length_399085_cov_448.486211_332784_331486

40. didemethylcitalopram:oxygen oxidoreductase(deaminating)(flavin-containing) (rxn11875_c0), EC 1.4.3.4, 1.4.3.9
   H2O + O2 + Didemethylcitalopram -> H2O2 + NH3 + Citalopram aldehyde  (cytosol)
   Genes: NODE_4_length_245957_cov_455.858618_52632_51562
   KEGG R08348; MetaNetX MNXR97217

41. Citalopram:oxygen oxidoreductase(deaminating)(flavin-containing) (rxn12038_c0), EC 1.4.3.4, 1.4.3.9
   H2O + O2 + Citalopram -> H2O2 + Citalopram aldehyde + (CH3)2NH  (cytosol)
   Genes: NODE_4_length_245957_cov_455.858618_52632_51562
   KEGG R08346; MetaNetX MNXR111897

42. Demethylcitalopram:oxygen oxidoreductase(deaminating)(flavin-containing) (rxn12039_c0), EC 1.4.3.4, 1.4.3.9
   H2O + O2 + Demethylcitalopram -> H2O2 + Methanamine + Citalopram aldehyde  (cytosol)
   Genes: NODE_4_length_245957_cov_455.858618_52632_51562
   KEGG R08347; MetaNetX MNXR111898

43. aldehyde dehydrogenase, putative / antiquitin, putative (rxn31363_c0), EC 1.2.1.3, 1.1.1.70
   H2O + NADP + Acetaldehyde -> 2 H+ + NADPH + Acetate  (cytosol)
   Genes: NODE_2_length_399085_cov_448.486211_332784_331486

44. 3-Butyn-1-al:NAD+ oxidoreductase (rxn33160_c0), EC 1.2.1.3, 1.1.1.70
   H2O + NAD + 3-Butyn-1-al <-> 2 H+ + NADH + 3-Butynoate  (cytosol)
   Genes: NODE_2_length_399085_cov_448.486211_332784_331486